IMP synthesis in an organism or community that the file does not name
Subsystem of Model Exported from COBRA Toolbox (emilpaulitz/PCM), a genome-scale metabolic model of an organism or community that the file does not name. It holds 7 reactions and 6 genes.

1. AICAR transformylase (AICARTf_h), EC 2.1.2.3
   10-Formyltetrahydrofolate + 5-amino-1-(5-phospho-D-ribosyl)imidazole-4-carboxamide -> 5,6,7,8-Tetrahydrofolate + 5-Formamidoimidazole-4-carboxamide ribotide  (chloroplast)
   Genes: ATN13_2G34120
   KEGG R04560

2. PRAM_GAR lygase (PRAGL_h), EC 6.3.4.13
   Adenosine 5-triphosphate + Glycine + 5-phospho-beta-D-ribosylaminium -> Adenosine 5-diphosphate + Orthophosphate + H+, proton + 5-phosphoribosylglycineamide  (chloroplast)
   Genes: ATN13_1G18790
   KEGG R04144

3. MTHF_nfgar formyltransferase (MTHFT_h), EC 2.1.2.2
   10-Formyltetrahydrofolate + 5-phosphoribosylglycineamide -> H+, proton + 5,6,7,8-Tetrahydrofolate + 5-phosphoribosyl-formylglycinamide  (chloroplast)
   Genes: ATN13_1G38060
   KEGG R04325

4. FGAM_L-glutamate amido-ligase (FGAMAL_h), EC 6.3.5.3
   H2O, water + Adenosine 5-triphosphate + Glutamine + 5-phosphoribosyl-formylglycinamide -> Adenosine 5-diphosphate + Orthophosphate + Glutamate + H+, proton + 5-phosphoribosyl-N-formyl glycineamidine  (chloroplast)
   KEGG R04463

5. 2-Formamido-5-phospo-ribosyl acetamide cyclo-ligase (FPAL_h), EC 6.3.3.1
   Adenosine 5-triphosphate + 5-phosphoribosyl-N-formyl glycineamidine -> Adenosine 5-diphosphate + Orthophosphate + H+, proton + 5-Aminoimidazole ribonucleotide  (chloroplast)
   Genes: ATN13_3G50580
   KEGG R04208

6. PIMCAR carboxy-lyase (PIMCARCL_h), EC 4.1.1.21
   5-Aminoimidazole ribonucleotide + CO2, carbon dioxide -> H+, proton + 5-amino-1-(5-phosphonato-D-ribosyl)imidazolium-4-carboxylate  (chloroplast)
   Genes: ATN13_2G36690
   KEGG R04209

7. SAICAR synthetase (SAICARS_h), EC 6.3.2.6
   Adenosine 5-triphosphate + Aspartate + 5-amino-1-(5-phosphonato-D-ribosyl)imidazolium-4-carboxylate -> Adenosine 5-diphosphate + Orthophosphate + 2 H+, proton + (2S)-2-[5-amino-1-(5-O-phosphonato-beta-D-ribosyl)imidazole-4-carboxamido]succinate  (chloroplast)
   Genes: ATN13_3G30390
   KEGG R04591